One subsystem of wProt1 (hongzhonglu/digital_cell_course), a genome-scale metabolic model of Saccharomyces cerevisiae S288C: 348 reactions and 217 genes (part 1 of 2).
The model file names no subsystems; reactions are grouped by the subsystem or pathway that their identifiers have in BiGG, VMH, KEGG or MetaCyc, so a group may be only a fragment of its pathway.

reaction | equation | compartment | EC | gene rule | PMID
2-deoxy-D-arabino-heptulosonate 7-phosphate synthetase (arm) | D-erythrose 4-phosphate + H2O + phosphoenolpyruvate => pmet_r_0020 | mitochondrion | - | ARO3 or ARO4 | -
2-oxo-4-methyl-3-carboxypentanoate decarboxylation (No1) | (2S)-2-isopropyl-3-oxosuccinate + H+ + 2.24739e-07 prot_P47176 => 4-methyl-2-oxopentanoate + CO2 | cytoplasm | - | BAT2 | -
4-methyl-2-oxopentanoate decarboxylase (No1) | 4-methyl-2-oxopentanoate + H+ + 3.26797e-05 prot_Q07471 => 3-methylbutanal + CO2 | cytoplasm | - | THI3 | -
aldehyde dehydrogenase (isoamyl alcohol, NAD) (arm) | 3-methylbutanal + H+ + NADH => pmet_r_0179 | cytoplasm | - | ADH5 or SFA1 or ADH1 | -
aldehyde dehydrogenase (isoamyl alcohol, NADP) (arm) | 3-methylbutanal + H+ + NADPH => pmet_r_0181 | cytoplasm | - | ADH7 or ADH6 | -
leucine transaminase (reversible) (No1) | 4-methyl-2-oxopentanoate + L-glutamate + 2.58398e-07 prot_P47176 => 2-oxoglutarate + L-leucine | cytoplasm | - | BAT2 | -
aspartate transaminase (No1) | 2-oxoglutarate + L-aspartate + 8.62664e-07 prot_P23542 => L-glutamate + oxaloacetate | cytoplasm | - | AAT2 | -
2-aminoadipate transaminase (arm) | 2-oxoadipic acid + L-glutamate => pmet_r_0018 | cytoplasm | - | YER152C or ARO8 or BNA3 | -
glutamate 5-kinase (No1) | ATP + L-glutamate + 2.41231e-05 prot_P32264 => ADP + L-gamma-glutamyl phosphate | cytoplasm | - | PRO1 | -
glutamate-5-semialdehyde dehydrogenase (No1) | H+ + L-gamma-glutamyl phosphate + NADPH + 3.12707e-06 prot_P54885 => L-glutamic 5-semialdehyde + NADP(+) + phosphate | cytoplasm | - | PRO2 | -
aldehyde dehydrogenase (acetaldehyde, NADP) (No1) | acetaldehyde + H2O + NADP(+) + 1.26263e-05 prot_P54115 => acetate + 2 H+ + NADPH | cytoplasm | - | ALD6 | -
acetyl-CoA synthetase (arm) | acetate + ATP + CoA => pmet_r_0112 | cytoplasm | - | ACS1 or ACS2 | -
aldehyde dehydrogenase (indole-3-acetaldehyde, NADP) (No1) | H2O + indol-3-ylacetaldehyde + NADP(+) + 1.26263e-05 prot_P54115 => 2 H+ + indole-3-acetate + NADPH | cytoplasm | - | ALD6 | -
C-3 sterol dehydrogenase (No1) | NADP(+) + zymosterol intermediate 1c + 2.33035e-08 prot_P53199 => CO2 + H+ + NADPH + zymosterol intermediate 2 | cytoplasm | - | ERG26 | -
C-3 sterol keto reductase (zymosterol) (No1) | H+ + NADPH + zymosterol intermediate 2 + 0.000231481 prot_Q12452 => NADP(+) + zymosterol | cytoplasm | - | ERG27 | -
glucose 6-phosphate dehydrogenase (No1) | D-glucose 6-phosphate + NADP(+) + 4.38966e-07 prot_P11412 => 6-O-phosphono-D-glucono-1,5-lactone + H+ + NADPH | cytoplasm | - | ZWF1 | -
6-phosphogluconolactonase (arm) | 6-O-phosphono-D-glucono-1,5-lactone + H2O => pmet_r_0091 | cytoplasm | - | SOL4 or SOL3 | -
isocitrate dehydrogenase (NADP) (No1) | isocitrate + NADP(+) + 4.76463e-06 prot_P41939 => 2-oxoglutarate + CO2 + NADPH | cytoplasm | - | IDP2 | -
glutamate synthase (NADH2) (No1) | 2-oxoglutarate + H+ + L-glutamine + NADH + 3.96825e-06 prot_Q12680 => 2 L-glutamate + NAD | cytoplasm | - | GLT1 | -
histidinol-phosphate transaminase (No1) | 3-(imidazol-4-yl)-2-oxopropyl dihydrogen phosphate + L-glutamate + 8.96057e-08 prot_P07172 => 2-oxoglutarate + L-histidinol phosphate | cytoplasm | - | HIS5 | -
isoleucine transaminase (No1) | 2-oxoglutarate + L-isoleucine + 2.58398e-07 prot_P47176 => (S)-3-methyl-2-oxopentanoate + L-glutamate | cytoplasm | - | BAT2 | -
3-methyl-2-oxopentanoate decarboxylase (arm) | (S)-3-methyl-2-oxopentanoate + H+ => pmet_r_0064 | cytoplasm | - | THI3 or PDC6 or PDC1 or PDC5 | -
isoleucine transaminase (reversible) (No1) | (S)-3-methyl-2-oxopentanoate + L-glutamate + 2.58398e-07 prot_P47176 => 2-oxoglutarate + L-isoleucine | cytoplasm | - | BAT2 | -
L-erythro-4-hydroxyglutamate:2-oxoglutarate aminotransferase (No1) | 2-oxoglutarate + erythro-4-hydroxy-L-glutamic acid + 8.62664e-07 prot_P23542 => 4-hydroxy-2-oxoglutarate + L-glutamate | cytoplasm | - | AAT2 | -
phosphoserine transaminase (No1) | 3-phospho-hydroxypyruvate + L-glutamate + 0.000111557 prot_P33330 => 2-oxoglutarate + 3-phospho-serine | cytoplasm | - | SER1 | -
leucine transaminase (No1) | 2-oxoglutarate + L-leucine + 3.09329e-07 prot_P47176 => 4-methyl-2-oxopentanoate + L-glutamate | cytoplasm | - | BAT2 | -
saccharopine dehydrogenase (NADP, L-glutamate forming) (No1) | H+ + L-allysine + L-glutamate + NADPH + 8.47478e-07 prot_P38999 => H2O + L-saccharopine + NADP(+) | cytoplasm | - | LYS9 | -
saccharopine dehydrogenase (NAD, L-lysine forming) (No1) | H2O + L-saccharopine + NAD + 1.47754e-05 prot_P38998 => 2-oxoglutarate + H+ + L-lysine + NADH | cytoplasm | - | LYS1 | -
ornithine transaminase (No1) | 2-oxoglutarate + ornithine + 2.85339e-06 prot_P07991 => L-glutamate + L-glutamic 5-semialdehyde | cytoplasm | - | CAR2 | -
tyrosine transaminase (No1) | 3-(4-hydroxyphenyl)pyruvate + L-glutamate + 2.31481e-07 prot_P53090 => 2-oxoglutarate + L-tyrosine | cytoplasm | - | ARO8 | -
phenylalanine transaminase (No1) | 2-oxoglutarate + L-phenylalanine + 2.31481e-07 prot_P53090 => keto-phenylpyruvate + L-glutamate | cytoplasm | - | ARO8 | -
tryptophan transaminase (No1) | keto-phenylpyruvate + L-tryptophan + 7.93651e-07 prot_P38840 => indole-3-pyruvate + L-phenylalanine | cytoplasm | - | ARO9 | -
indole-3-pyruvate decarboxylase (arm) | H+ + indole-3-pyruvate => pmet_r_0567 | cytoplasm | - | PDC6 or PDC1 or PDC5 | -
phenylalanine transaminase (No1) | L-phenylalanine + pyruvate + 2.31481e-07 prot_P38840 => keto-phenylpyruvate + L-alanine | cytoplasm | - | ARO9 | -
phenylalanine transaminase (reversible) (No1) | keto-phenylpyruvate + L-glutamate + 2.31481e-07 prot_P53090 => 2-oxoglutarate + L-phenylalanine | cytoplasm | - | ARO8 | -
tryptophan transaminase (No1) | 2-oxoglutarate + L-tryptophan + 7.93651e-07 prot_P53090 => indole-3-pyruvate + L-glutamate | cytoplasm | - | ARO8 | -
aspartate transaminase (reversible) (No1) | L-glutamate + oxaloacetate + 4.83933e-07 prot_P23542 => 2-oxoglutarate + L-aspartate | cytoplasm | - | AAT2 | -
valine transaminase (No1) | 2-oxoglutarate + L-valine + 2.24739e-07 prot_P47176 => 3-methyl-2-oxobutanoate + L-glutamate | cytoplasm | - | BAT2 | -
3-methyl-2-oxobutanoate decarboxylase (arm) | 3-methyl-2-oxobutanoate + H+ => pmet_r_0062 | cytoplasm | - | PDC6 or PDC1 or PDC5 | -
valine transaminase (reversible) (No1) | 3-methyl-2-oxobutanoate + L-glutamate + 2.58398e-07 prot_P47176 => 2-oxoglutarate + L-valine | cytoplasm | - | BAT2 | -
2-aminoadipate transaminase (reversible) (arm) | 2-oxoglutarate + L-2-aminoadipate => pmet_r_0018_REV | cytoplasm | - | YER152C or ARO8 or BNA3 | -
isocitrate dehydrogenase (NADP) (reversible) (No1) | 2-oxoglutarate + CO2 + NADPH + 3.85802e-06 prot_P41939 => isocitrate + NADP(+) | cytoplasm | - | IDP2 | -
cis-aconitate(3-) to isocitrate (reversible) (No1) | isocitrate + 1.93844e-06 prot_P19414 => cis-aconitate + H2O | cytoplasm | - | ACO1 | -
cis-aconitate(3-) to isocitrate (No1) | cis-aconitate + H2O + 1.93844e-06 prot_P19414 => isocitrate | cytoplasm | - | ACO1 | -
citrate to cis-aconitate(3-), cytoplasmic (reversible) (No1) | cis-aconitate + H2O + 1.93844e-06 prot_P19414 => citrate | cytoplasm | - | ACO1 | -
citrate to cis-aconitate(3-), cytoplasmic (No1) | citrate + 1.93844e-06 prot_P19414 => cis-aconitate + H2O | cytoplasm | - | ACO1 | -
phosphogluconate dehydrogenase (arm) | 6-phospho-D-gluconate + NADP(+) => pmet_r_0889 | cytoplasm | - | GND2 or GND1 | -
prephenate dehydrogenase (NADP) (No1) | NADP(+) + prephenate + 1.05619e-05 prot_P20049 => 3-(4-hydroxyphenyl)pyruvate + CO2 + NADPH | cytoplasm | - | TYR1 | -
tyrosine transaminase (No1) | 3-(4-hydroxyphenyl)pyruvate + L-alanine + 1.80375e-07 prot_P38840 => L-tyrosine + pyruvate | cytoplasm | - | ARO9 | -
tyrosine transaminase (reversible) (No1) | 2-oxoglutarate + L-tyrosine + 5.55556e-07 prot_P53090 => 3-(4-hydroxyphenyl)pyruvate + L-glutamate | cytoplasm | - | ARO8 | -
tyrosine transaminase (reversible) (No1) | L-tyrosine + pyruvate + 5.55556e-07 prot_P38840 => 3-(4-hydroxyphenyl)pyruvate + L-alanine | cytoplasm | - | ARO9 | -
alanine glyoxylate aminotransferase (No1) | glyoxylate + L-alanine + 2.12044e-06 prot_P43567 => L-glycine + pyruvate | cytoplasm | - | AGX1 | -
phosphoribosylglycinamidine synthetase (No1) | 5-phosphoribosylamine + ATP + L-glycine + 3.96825e-05 prot_P07244 => 5-phospho-ribosyl-glycineamide + ADP + H+ + phosphate | cytoplasm | - | ADE57 | -
glycinamide ribotide transformylase (No1) | 10-formyl-THF + 5-phospho-ribosyl-glycineamide + 3.7037e-05 prot_P04161 => 5'-phosphoribosyl-N-formylglycineamide + H+ + THF | cytoplasm | - | ADE8 | -
5'-phosphoribosylformyl glycinamidine synthetase (No1) | 5'-phosphoribosyl-N-formylglycineamide + ATP + H2O + L-glutamine + 0.00555556 prot_P38972 => 5'-phosphoribosyl-N-formylglycineamidine + ADP + H+ + L-glutamate + phosphate | cytoplasm | - | ADE6 | -
phopshoribosylaminoimidazole synthetase (No1) | 5'-phosphoribosyl-N-formylglycineamidine + ATP + 3.96825e-05 prot_P07244 => 5'-phosphoribosyl-5-aminoimidazole + ADP + 2 H+ + phosphate | cytoplasm | - | ADE57 | -
glycine hydroxymethyltransferase (No1) | L-serine + THF + 1.85185e-05 prot_P37291 => 5,10-methylenetetrahydrofolate + H2O + L-glycine | cytoplasm | - | SHM2 | -
glycine hydroxymethyltransferase (reversible) (No1) | 5,10-methylenetetrahydrofolate + H2O + L-glycine + 1.75809e-05 prot_P37291 => L-serine + THF | cytoplasm | - | SHM2 | -
cystathionine beta-synthase (No1) | L-homocysteine + L-serine + 1.29199e-05 prot_P32582 => H2O + L-cystathionine | cytoplasm | - | CYS4 | -
cystathionine g-lyase (No1) | H2O + L-cystathionine + 0.000153468 prot_P31373 => 2-oxobutanoate + ammonium + L-cysteine | cytoplasm | - | CYS3 | -
cystathionine gamma-synthase (No1) | L-cysteine + O-acetyl-L-homoserine + 2.29568e-06 prot_P47164 => acetate + H+ + L-cystathionine | cytoplasm | - | STR2 | -
O-succinylhomoserine lyase (L-cysteine) (reversible) (arm) | H+ + L-cystathionine + succinate => pmet_r_0815_REV | cytoplasm | - | HSU1 or YML082W or CYS3 | -
O-succinylhomoserine lyase (L-cysteine) (arm) | L-cysteine + O-succinyl-L-homoserine => pmet_r_0815 | cytoplasm | - | HSU1 or YML082W or CYS3 | -
L-serine deaminase (No1) | L-serine + 6.94444e-05 prot_P25379 => ammonium + pyruvate | cytoplasm | - | CHA1 | -
pyruvate decarboxylase (arm) | H+ + pyruvate => pmet_r_0959 | cytoplasm | - | PDC6 or PDC1 or PDC5 | -
pyruvate decarboxylase (acetoin-forming) (arm) | acetaldehyde + H+ + pyruvate => pmet_r_0960 | cytoplasm | - | PDC6 or PDC1 or PDC5 | -
tryptophan synthase (indoleglycerol phosphate) (No1) | 1-C-(indol-3-yl)glycerol 3-phosphate + L-serine + 0.0124564 prot_P00931 => glyceraldehyde 3-phosphate + H2O + L-tryptophan | cytoplasm | - | TRP5 | -
glyceraldehyde-3-phosphate dehydrogenase (arm) | glyceraldehyde 3-phosphate + NAD + phosphate => pmet_r_0486 | cytoplasm | - | TDH3 or TDH1 or TDH2 | -
transaldolase (arm) | glyceraldehyde 3-phosphate + sedoheptulose 7-phosphate => pmet_r_1048 | cytoplasm | - | NQM1 or TAL1 | -
fructose-bisphosphate aldolase (reversible) (No1) | dihydroxyacetone phosphate + glyceraldehyde 3-phosphate + 8.54701e-06 prot_P14540 => D-fructose 1,6-bisphosphate | cytoplasm | - | FBA1 | -
fructose-bisphosphatase (No1) | D-fructose 1,6-bisphosphate + H2O + 3.98533e-06 prot_P09201 => D-fructose 6-phosphate + phosphate | cytoplasm | - | FBP1 | -
glutamine-fructose-6-phosphate transaminase (arm) | D-fructose 6-phosphate + L-glutamine => pmet_r_0477 | cytoplasm | - | YMR084W or GFA1 | -
phosphofructokinase (arm) | ATP + D-fructose 6-phosphate => pmet_r_0886 | cytoplasm | - | PFK2 or (PFK1 and PFK2) | -
glucose-6-phosphate isomerase (reversible) (No1) | D-fructose 6-phosphate + 4.05515e-07 prot_P12709 => D-glucose 6-phosphate | cytoplasm | - | PGI1 | -
glucose-6-phosphate isomerase (No1) | D-glucose 6-phosphate + 4.05515e-07 prot_P12709 => D-fructose 6-phosphate | cytoplasm | - | PGI1 | -
mannose-6-phosphate isomerase (reversible) (No1) | D-fructose 6-phosphate + 1.97006e-06 prot_P29952 => D-mannose 6-phosphate | cytoplasm | - | PMI40 | -
mannose-6-phosphate isomerase (No1) | D-mannose 6-phosphate + 1.38889e-05 prot_P29952 => D-fructose 6-phosphate | cytoplasm | - | PMI40 | -
transaldolase (reversible) (arm) | D-erythrose 4-phosphate + D-fructose 6-phosphate => pmet_r_1048_REV | cytoplasm | - | NQM1 or TAL1 | -
transketolase 2 (reversible) (arm) | D-fructose 6-phosphate + glyceraldehyde 3-phosphate => pmet_r_1050_REV | cytoplasm | - | TKL2 or TKL1 | -
phosphomannomutase (reversible) (No1) | D-mannose 6-phosphate + 0.0003367 prot_P07283 => D-mannose 1-phosphate | cytoplasm | - | SEC53 | -
phosphomannomutase (No1) | D-mannose 1-phosphate + 6.31313e-05 prot_P07283 => D-mannose 6-phosphate | cytoplasm | - | SEC53 | -
myo-inositol-1-phosphate synthase (No1) | D-glucose 6-phosphate + 0.000925926 prot_P11986 => 1D-myo-inositol 1-phosphate | cytoplasm | - | INO1 | -
phosphoglucomutase (arm) | D-glucose 6-phosphate => pmet_r_0888 | cytoplasm | - | PGM2 or PGM1 | -
fructose-bisphosphate aldolase (No1) | D-fructose 1,6-bisphosphate + 8.54701e-06 prot_P14540 => dihydroxyacetone phosphate + glyceraldehyde 3-phosphate | cytoplasm | - | FBA1 | -
triose-phosphate isomerase (No1) | dihydroxyacetone phosphate + 3.20667e-08 prot_P00942 => glyceraldehyde 3-phosphate | cytoplasm | - | TPI1 | -
transketolase 1 (reversible) (arm) | glyceraldehyde 3-phosphate + sedoheptulose 7-phosphate => pmet_r_1049_REV | cytoplasm | - | TKL2 or TKL1 | -
triose-phosphate isomerase (reversible) (No1) | glyceraldehyde 3-phosphate + 3.20667e-08 prot_P00942 => dihydroxyacetone phosphate | cytoplasm | - | TPI1 | -
D-fructose 1-phosphate D-glyceraldehyde-3-phosphate-lyase (reversible) (No1) | D-glyceraldehyde + dihydroxyacetone phosphate => D-fructose 1-phosphate | cytoplasm | - | FBA1 | -
D-fructose 1-phosphate D-glyceraldehyde-3-phosphate-lyase (No1) | D-fructose 1-phosphate => D-glyceraldehyde + dihydroxyacetone phosphate | cytoplasm | - | FBA1 | -
sedoheptulose 1,7-bisphosphate D-glyceraldehyde-3-phosphate-lyase (reversible) (No1) | D-erythrose 4-phosphate + dihydroxyacetone phosphate => sedoheptulose 1,7-bisphosphate | cytoplasm | - | FBA1 | -
sedoheptulose 1,7-bisphosphate D-glyceraldehyde-3-phosphate-lyase (No1) | sedoheptulose 1,7-bisphosphate => D-erythrose 4-phosphate + dihydroxyacetone phosphate | cytoplasm | - | FBA1 | -
3-deoxy-D-arabino-heptulosonate 7-phosphate synthetase (arm) | D-erythrose 4-phosphate + H2O + phosphoenolpyruvate => pmet_r_0042 | cytoplasm | - | ARO4 or ARO3 | -
transketolase 2 (arm) | D-erythrose 4-phosphate + D-xylulose 5-phosphate => pmet_r_1050 | cytoplasm | - | TKL2 or TKL1 | -
sedoheptulose bisphosphatase (No1) | sedoheptulose 1,7-bisphosphate + 6.61376e-05 prot_P36136 => phosphate + sedoheptulose 7-phosphate | cytoplasm | - | SHB17 | -
phosphofructokinase (s7p) (arm) | ATP + sedoheptulose 7-phosphate => pmet_r_0887 | cytoplasm | - | PFK2 or (PFK1 and PFK2) | -
phosphoribosylaminoimidazolecarboxamide formyltransferase (reversible) (arm) | phosphoribosyl-formamido-carboxamide + THF => pmet_r_0912_REV | cytoplasm | - | ADE16 or ADE17 | -
phenylalanine transaminase (reversible) (No1) | keto-phenylpyruvate + L-alanine + 1.80375e-07 prot_P38840 => L-phenylalanine + pyruvate | cytoplasm | - | ARO9 | -
argininosuccinate synthase (No1) | ATP + L-aspartate + L-citrulline + 1.61012e-05 prot_P22768 => (N(omega)-L-arginino)succinic acid + AMP + diphosphate + H+ | cytoplasm | - | ARG1 | -
argininosuccinate lyase (No1) | (N(omega)-L-arginino)succinic acid + 9.48047e-08 prot_P04076 => fumarate + L-arginine | cytoplasm | - | ARG4 | -
fumarase, cytoplasmic (No1) | fumarate + H2O + 2.68384e-07 prot_P08417 => (S)-malate | cytoplasm | - | FUM1 | -
malate dehydrogenase, cytoplasmic (No1) | (S)-malate + NAD + 1.54321e-05 prot_P22133 => H+ + NADH + oxaloacetate | cytoplasm | - | MDH2 | -
phosphoenolpyruvate carboxykinase (No1) | ATP + oxaloacetate + 4.48029e-06 prot_P10963 => ADP + CO2 + phosphoenolpyruvate | cytoplasm | - | PCK1 | -
3-phosphoshikimate 1-carboxyvinyltransferase (No1) | 3-phosphoshikimic acid + phosphoenolpyruvate + 8.2672e-06 prot_P08566 => 5-O-(1-carboxyvinyl)-3-phosphoshikimic acid + phosphate | cytoplasm | - | ARO1 | -
chorismate synthase (No1) | 5-O-(1-carboxyvinyl)-3-phosphoshikimic acid + 0.000319285 prot_P28777 => chorismate + phosphate | cytoplasm | - | ARO2 | -
anthranilate synthase (No1) | chorismate + L-glutamine + 0.000478927 prot_P00899 + 0.000478927 prot_P00937 => anthranilate + H+ + L-glutamate + pyruvate | cytoplasm | - | TRP2 and TRP3 | -
anthranilate phosphoribosyltransferase (No1) | anthranilate + PRPP + 9.57854e-05 prot_P07285 => diphosphate + N-(5-phospho-beta-D-ribosyl)anthranilate | cytoplasm | - | TRP4 | -
phosphoribosylanthranilate isomerase (No1) | N-(5-phospho-beta-D-ribosyl)anthranilate + 4.02576e-06 prot_P00912 => 1-(2-carboxyphenylamino)-1-deoxy-D-ribulose 5-phosphate | cytoplasm | - | TRP1 | -
indole-3-glycerol-phosphate synthase (No1) | 1-(2-carboxyphenylamino)-1-deoxy-D-ribulose 5-phosphate + H+ + 2.5025e-05 prot_P00937 => 1-C-(indol-3-yl)glycerol 3-phosphate + CO2 + H2O | cytoplasm | - | TRP3 | -
chorismate mutase (No1) | chorismate + 7.69468e-07 prot_P32178 => prephenate | cytoplasm | - | ARO7 | -
prephenate dehydratase (No1) | H+ + prephenate + 1.43777e-07 prot_P32452 => CO2 + H2O + keto-phenylpyruvate | cytoplasm | - | PHA2 | -
pyruvate kinase (arm) | ADP + H+ + phosphoenolpyruvate => pmet_r_0962 | cytoplasm | - | CDC19 or PYK2 | -
enolase (reversible) (arm) | H2O + phosphoenolpyruvate => pmet_r_0366_REV | cytoplasm | - | ERR2 or ENO1 or ENO2 or ERR3 or ERR1 | -
malate dehydrogenase, cytoplasmic (reversible) (No1) | H+ + NADH + oxaloacetate + 3.24128e-08 prot_P22133 => (S)-malate + NAD | cytoplasm | - | MDH2 | -
fumarase, cytoplasmic (reversible) (No1) | (S)-malate + 2.68384e-07 prot_P08417 => fumarate + H2O | cytoplasm | - | FUM1 | -
adenylosuccinate lyase (reversible) (No1) | AMP + fumarate + 9.57854e-05 prot_Q05911 => adenylo-succinate | cytoplasm | - | ADE13 | -
adenylosuccinate lyase (No1) | adenylo-succinate + 3.7037e-05 prot_Q05911 => AMP + fumarate | cytoplasm | - | ADE13 | -
argininosuccinate lyase (reversible) (No1) | fumarate + L-arginine + 9.48047e-08 prot_P04076 => (N(omega)-L-arginino)succinic acid | cytoplasm | - | ARG4 | -
argininosuccinate synthase (reversible) (No1) | (N(omega)-L-arginino)succinic acid + AMP + diphosphate + H+ + 1.61012e-05 prot_P22768 => ATP + L-aspartate + L-citrulline | cytoplasm | - | ARG1 | -
aspartate kinase (No1) | ATP + L-aspartate + 1.22369e-06 prot_P10869 => 4-phospho-L-aspartate + ADP | cytoplasm | - | HOM3 | -
aspartate-semialdehyde dehydrogenase (No1) | 4-phospho-L-aspartate + H+ + NADPH + 1.46353e-06 prot_P13663 => L-aspartate 4-semialdehyde + NADP(+) + phosphate | cytoplasm | - | HOM2 | -
homoserine dehydrogenase (NADH) (No1) | H+ + L-aspartate 4-semialdehyde + NADH + 1.23019e-05 prot_P31116 => L-homoserine + NAD | cytoplasm | - | HOM6 | -
homoserine O-trans-acetylase (No1) | acetyl-CoA + L-homoserine + 2.89352e-05 prot_P08465 => CoA + O-acetyl-L-homoserine | cytoplasm | - | MET2 | -
O-acetylhomoserine (thiol)-lyase (No1) | methanethiol + O-acetyl-L-homoserine + 1.15741e-06 prot_P06106 => acetate + H+ + L-methionine | cytoplasm | - | MET17 | -
O-acetylhomoserine (thiol)-lyase (No1) | hydrogen sulfide + O-acetyl-L-homoserine + 2.31481e-05 prot_P06106 => acetate + H+ + L-homocysteine | cytoplasm | - | MET17 | -
homoserine dehydrogenase (NADP) (No1) | H+ + L-aspartate 4-semialdehyde + NADPH + 1.23019e-05 prot_P31116 => L-homoserine + NADP(+) | cytoplasm | - | HOM6 | -
phosphoribosyl amino imidazolesuccinocarbozamide synthetase (No1) | ATP + L-aspartate + phosphoribosyl-carboxy-aminoimidazole + 3.58793e-06 prot_P27616 => 5'-phosphoribosyl-4-(N-succinocarboxamide)-5-aminoimidazole + ADP + H+ + phosphate | cytoplasm | - | ADE1 | -
adenylosuccinate lyase (AICAR) (No1) | 5'-phosphoribosyl-4-(N-succinocarboxamide)-5-aminoimidazole + 3.7037e-05 prot_Q05911 => AICAR + fumarate | cytoplasm | - | ADE13 | -
phosphoribosylaminoimidazolecarboxamide formyltransferase (arm) | 10-formyl-THF + AICAR => pmet_r_0912 | cytoplasm | - | ADE16 or ADE17 | -
arginase (No1) | H2O + L-arginine + 0.00102881 prot_P00812 => ornithine + urea | cytoplasm | - | CAR1 | -
ornithine carbamoyltransferase (No1) | carbamoyl phosphate + ornithine + 3.38753e-06 prot_P05150 => H+ + L-citrulline + phosphate | cytoplasm | - | ARG3 | -
ornithine decarboxylase (No1) | H+ + ornithine + 6.61376e-05 prot_P08432 => CO2 + putrescine | cytoplasm | - | SPE1 | -
phosphoserine phosphatase (L-serine) (No1) | 3-phospho-serine + H2O + 3.45495e-07 prot_P42941 => L-serine + phosphate | cytoplasm | - | SER2 | -
S-adenosyl-methionine delta-24-sterol-c-methyltransferase (No1) | S-adenosyl-L-methionine + zymosterol + 0.0252525 prot_P25087 => fecosterol + H+ + S-adenosyl-L-homocysteine | cytoplasm | - | ERG6 | -
C-8 sterol isomerase (No1) | fecosterol + 1.66334e-08 prot_P32352 => episterol | cytoplasm | - | ERG2 | -
C-5 sterol desaturase (No1) | episterol + H+ + NADPH + oxygen + 0.0185185 prot_P32353 => ergosta-5,7,24(28)-trien-3beta-ol + 2 H2O + NADP(+) | cytoplasm | - | ERG3 | -
C-22 sterol desaturase (NADP) (No1) | ergosta-5,7,24(28)-trien-3beta-ol + H+ + NADPH + oxygen + 0.0185185 prot_P54781 => ergosta-5,7,22,24(28)-tetraen-3beta-ol + 2 H2O + NADP(+) | cytoplasm | - | ERG5 | -
2-oxo-4-methyl-3-carboxypentanoate decarboxylation (No1) | (2S)-2-isopropyl-3-oxosuccinate [mitochondrion] + H+ [mitochondrion] + 2.24739e-07 prot_P38891 [cytoplasm] => 4-methyl-2-oxopentanoate [mitochondrion] + CO2 [mitochondrion] | several | - | BAT1 | -
leucine transaminase (reversible) (No1) | 4-methyl-2-oxopentanoate [mitochondrion] + L-glutamate [mitochondrion] + 2.58398e-07 prot_P38891 [cytoplasm] => 2-oxoglutarate [mitochondrion] + L-leucine [mitochondrion] | several | - | BAT1 | -
isoleucine transaminase (No1) | 2-oxoglutarate [mitochondrion] + L-isoleucine [mitochondrion] + 2.58398e-07 prot_P38891 [cytoplasm] => (S)-3-methyl-2-oxopentanoate [mitochondrion] + L-glutamate [mitochondrion] | several | - | BAT1 | -
isoleucine transaminase (reversible) (No1) | (S)-3-methyl-2-oxopentanoate [mitochondrion] + L-glutamate [mitochondrion] + 2.58398e-07 prot_P38891 [cytoplasm] => 2-oxoglutarate [mitochondrion] + L-isoleucine [mitochondrion] | several | - | BAT1 | -
L-erythro-4-hydroxyglutamate:2-oxoglutarate aminotransferase (No1) | 2-oxoglutarate [mitochondrion] + erythro-4-hydroxy-L-glutamic acid [mitochondrion] + 8.62664e-07 prot_Q01802 [cytoplasm] => 4-hydroxy-2-oxoglutarate [mitochondrion] + L-glutamate [mitochondrion] | several | - | AAT1 | -
acteylornithine transaminase (No1) | 2-acetamido-5-oxopentanoate [mitochondrion] + L-glutamate [mitochondrion] + 2.33356e-06 prot_P18544 [cytoplasm] => 2-oxoglutarate [mitochondrion] + N(2)-acetyl-L-ornithine [mitochondrion] | several | - | ARG8 | -
leucine transaminase (No1) | 2-oxoglutarate [mitochondrion] + L-leucine [mitochondrion] + 3.09329e-07 prot_P38891 [cytoplasm] => 4-methyl-2-oxopentanoate [mitochondrion] + L-glutamate [mitochondrion] | several | - | BAT1 | -
aspartate transaminase (No1) | L-glutamate [mitochondrion] + oxaloacetate [mitochondrion] + 4.83933e-07 prot_Q01802 [cytoplasm] => 2-oxoglutarate [mitochondrion] + L-aspartate [mitochondrion] | several | - | AAT1 | -
oxoglutarate dehydrogenase (lipoamide) (No1) | 2-oxoglutarate [mitochondrion] + H+ [mitochondrion] + lipoamide [mitochondrion] + 9.99201e-06 prot_P09624 [cytoplasm] + 9.99201e-06 prot_P19262 [cytoplasm] + 9.99201e-06 prot_P20967 [cytoplasm] => CO2 [mitochondrion] + S(8)-succinyldihydrolipoamide [mitochondrion] | several | - | KGD1 and KGD2 and LPD1 | -
oxoglutarate dehydrogenase (dihydrolipoamide S-succinyltransferase) (No1) | CoA [mitochondrion] + S(8)-succinyldihydrolipoamide [mitochondrion] + 9.99201e-06 prot_P09624 [cytoplasm] + 9.99201e-06 prot_P19262 [cytoplasm] + 9.99201e-06 prot_P20967 [cytoplasm] => dihydrolipoamide [mitochondrion] + succinyl-CoA [mitochondrion] | several | - | KGD1 and KGD2 and LPD1 | -
glycine-cleavage complex (lipoamide) (arm) | dihydrolipoamide + NAD => pmet_r_0505 | mitochondrion | - | (GCV3 and GCV1 and LPD1 and GCV2) or (KGD2 and LPD1 and KGD1) | -
succinate-CoA ligase (ADP-forming) (No1) | ADP [mitochondrion] + phosphate [mitochondrion] + succinyl-CoA [mitochondrion] + 1.38198e-06 prot_P53312 [cytoplasm] + 1.38198e-06 prot_P53598 [cytoplasm] => ATP [mitochondrion] + CoA [mitochondrion] + succinate [mitochondrion] | several | - | LSC2 and LSC1 | -
succinate dehydrogenase (ubiquinone-6) (arm) | succinate + ubiquinone-6 => pmet_r_1021 | mitochondrion | - | (SDH4 and SDH9 and SDH3 and SDH2) or (SDH4 and SDH3 and SDH1 and SDH2) or (SHH4 and SDH9 and SDH3 and SDH2) | -
valine transaminase, mitochondiral (No1) | 2-oxoglutarate [mitochondrion] + L-valine [mitochondrion] + 2.24739e-07 prot_P38891 [cytoplasm] => 3-methyl-2-oxobutanoate [mitochondrion] + L-glutamate [mitochondrion] | several | - | BAT1 | -
valine transaminase, mitochondiral (reversible) (No1) | 3-methyl-2-oxobutanoate [mitochondrion] + L-glutamate [mitochondrion] + 2.58398e-07 prot_P38891 [cytoplasm] => 2-oxoglutarate [mitochondrion] + L-valine [mitochondrion] | several | - | BAT1 | -
N-acteylglutamate synthase (arm) | acetyl-CoA + L-glutamate => pmet_r_0761 | mitochondrion | - | ARG2 or ARG7 | -
ornithine transacetylase (No1) | L-glutamate [mitochondrion] + N(2)-acetyl-L-ornithine [mitochondrion] + 1.58329e-05 prot_Q04728 [cytoplasm] => N-acetyl-L-glutamate [mitochondrion] + ornithine [mitochondrion] | several | - | ARG7 | -
acetylglutamate kinase (No1) | ATP [mitochondrion] + N-acetyl-L-glutamate [mitochondrion] + 3.6075e-05 prot_Q01217 [cytoplasm] => ADP [mitochondrion] + N-acetyl-L-gamma-glutamyl phosphate [mitochondrion] | several | - | ARG56 | -
N-acetyl-g-glutamyl-phosphate reductase (No1) | H+ [mitochondrion] + N-acetyl-L-gamma-glutamyl phosphate [mitochondrion] + NADPH [mitochondrion] + 3.6075e-05 prot_Q01217 [cytoplasm] => 2-acetamido-5-oxopentanoate [mitochondrion] + NADP(+) [mitochondrion] + phosphate [mitochondrion] | several | - | ARG56 | -
aldehyde dehydrogenase (acetylaldehyde, NADP) (arm) | acetaldehyde + H2O + NADP(+) => pmet_r_0175 | mitochondrion | - | ALD5 or ALD4 | -
aldehyde dehydrogenase (indole-3-acetaldehyde, NADP) (arm) | H2O + indol-3-ylacetaldehyde + NADP(+) => pmet_r_0178 | mitochondrion | - | ALD5 or ALD4 | -
isocitrate dehydrogenase (No1) | isocitrate [mitochondrion] + NADP(+) [mitochondrion] + 9.92063e-06 prot_P21954 [cytoplasm] => 2-oxoglutarate [mitochondrion] + CO2 [mitochondrion] + NADPH [mitochondrion] | several | - | IDP1 | -
N-acteylglutamate synthase (reversible) (arm) | CoA + H+ + N-acetyl-L-glutamate => pmet_r_0761_REV | mitochondrion | - | ARG2 or ARG7 | -
3',5'-bisphosphate nucleotidase (No1) | adenosine 3',5'-bismonophosphate + H2O + 2.52525e-05 prot_P32179 => AMP + phosphate | cytoplasm | - | MET22 | -
3-dehydroquinate synthase (No1) | 7-phospho-2-dehydro-3-deoxy-D-arabino-heptonic acid + 8.96057e-07 prot_P08566 => 3-dehydroquinate + phosphate | cytoplasm | - | ARO1 | -
3-dehydroquinate dehydratase (No1) | 3-dehydroquinate + 8.96057e-07 prot_P08566 => 3-dehydroshikimate + H2O | cytoplasm | - | ARO1 | -
shikimate dehydrogenase (No1) | 3-dehydroshikimate + H+ + NADPH + 2.89805e-06 prot_P08566 => NADP(+) + shikimate | cytoplasm | - | ARO1 | -
shikimate kinase (No1) | ATP + shikimate + 4.62963e-06 prot_P08566 => 3-phosphoshikimic acid + ADP + H+ | cytoplasm | - | ARO1 | -
acetohydroxy acid isomeroreductase (No1) | 2-acetyllactic acid [mitochondrion] + H+ [mitochondrion] + NADPH [mitochondrion] + 1.51791e-05 prot_P06168 [cytoplasm] => (R)-2,3-dihydroxy-3-methylbutanoate [mitochondrion] + NADP(+) [mitochondrion] | several | - | ILV5 | -
dihydroxy-acid dehydratase (2,3-dihydroxy-3-methylbutanoate) (No1) | (R)-2,3-dihydroxy-3-methylbutanoate [mitochondrion] + 1.11111e-05 prot_P39522 [cytoplasm] => 3-methyl-2-oxobutanoate [mitochondrion] + H2O [mitochondrion] | several | - | ILV3 | -
acetolactate synthase (arm) | H+ + 2 pyruvate => pmet_r_0097 | mitochondrion | - | (ILV6 and ILV2) or ILV2 | -
acetyl-CoA C-acyltransferase (palmitoyl-CoA) (No1) | 3-oxooctadecanoyl-CoA [peroxisome] + CoA [peroxisome] + 1.87688e-05 prot_P27796 [cytoplasm] => acetyl-CoA [peroxisome] + palmitoyl-CoA [peroxisome] | several | - | POT1 | -
citrate synthase, peroxisomal (No1) | acetyl-CoA [peroxisome] + H2O [peroxisome] + oxaloacetate [peroxisome] + 2.48016e-05 prot_P08679 [cytoplasm] => citrate [peroxisome] + CoA [peroxisome] + H+ [peroxisome] | several | - | CIT2 | -
acetyl-CoA C-acyltransferase (tetracosanoyl-CoA) (No1) | 3-oxohexacosanoyl-CoA [peroxisome] + CoA [peroxisome] + 1.87688e-05 prot_P27796 [cytoplasm] => acetyl-CoA [peroxisome] + tetracosanoyl-CoA [peroxisome] | several | - | POT1 | -
acetyl-CoA C-acyltransferase (myristoyl-CoA) (No1) | 3-oxopalmitoyl-CoA [peroxisome] + CoA [peroxisome] + 1.87688e-05 prot_P27796 [cytoplasm] => acetyl-CoA [peroxisome] + myristoyl-CoA [peroxisome] | several | - | POT1 | -
acetyl-CoA C-acyltransferase (lauroyl-CoA) (No1) | 3-oxotetradecanoyl-CoA [peroxisome] + CoA [peroxisome] + 1.87688e-05 prot_P27796 [cytoplasm] => acetyl-CoA [peroxisome] + lauroyl-CoA [peroxisome] | several | - | POT1 | -
acetyl-CoA C-acyltransferase (octanoyl-CoA) (No1) | 3-oxodecanoyl-CoA [peroxisome] + CoA [peroxisome] + 1.87688e-05 prot_P27796 [cytoplasm] => acetyl-CoA [peroxisome] + octanoyl-CoA [peroxisome] | several | - | POT1 | -
acetyl-CoA C-acyltransferase (decanoyl-CoA) (No1) | 3-oxolauroyl-CoA [peroxisome] + CoA [peroxisome] + 1.87688e-05 prot_P27796 [cytoplasm] => acetyl-CoA [peroxisome] + decanoyl-CoA [peroxisome] | several | - | POT1 | -
acetyl-CoA synthetase nuclear (No1) | acetate [nucleus] + ATP [nucleus] + CoA [nucleus] + 4.45157e-06 prot_P52910 [cytoplasm] => acetyl-CoA [nucleus] + AMP [nucleus] + diphosphate [nucleus] | several | - | ACS2 | -
adenosine monophosphate deaminase (No1) | AMP + H+ + H2O + 5.84921e-07 prot_P15274 => ammonium + IMP | cytoplasm | - | AMD1 | -
inosine monophosphate cyclohydrolase (reversible) (arm) | H2O + IMP => pmet_r_0570_REV | cytoplasm | - | ADE16 or ADE17 | -
adenylate kinase (arm) | AMP + ATP => pmet_r_0148 | cytoplasm | - | FAP7 or ADK1 | -
adenylate kinase (No1) | AMP [mitochondrion] + ATP [mitochondrion] + 2.37417e-06 prot_P26364 [cytoplasm] => 2 ADP [mitochondrion] | several | - | ADK2 | -
adenylate kinase (GTP) (No1) | AMP [mitochondrion] + GTP [mitochondrion] + 2.37417e-06 prot_P26364 [cytoplasm] => ADP [mitochondrion] + GDP [mitochondrion] | several | - | ADK2 | -
alcohol dehydrogenase (ethanol to acetaldehyde) (No1) | ethanol + NAD + 1.9425e-06 prot_P00331 => acetaldehyde + H+ + NADH | cytoplasm | - | ADH2 | -
acetaldehyde condensation (arm) | 2 acetaldehyde => pmet_r_0095 | cytoplasm | - | PDC6 or PDC1 or PDC5 | -
alcohol dehydrogenase, (acetaldehyde to ethanol) (arm) | acetaldehyde + H+ + NADH => pmet_r_2115 | cytoplasm | - | ADH5 or ADH1 | -
mitochondrial alcohol dehydrogenase (arm) | acetaldehyde + H+ + NADH => pmet_r_0165 | mitochondrion | - | ADH4 or ADH3 | -
aldehyde dehydrogenase (2-methylbutanol, NAD) (arm) | 2-methylbutanal + H+ + NADH => pmet_r_0166 | cytoplasm | - | ADH5 or SFA1 or ADH1 | -
aldehyde dehydrogenase (2-methylbutanol, NAD) (arm) | 2-methylbutanal + H+ + NADH => pmet_r_0167 | mitochondrion | - | ADH4 or ADH3 | -
aldehyde dehydrogenase (2-methylbutanol, NADP) (arm) | 2-methylbutanal + H+ + NADPH => pmet_r_0168 | cytoplasm | - | ADH7 or YPR1 or ADH6 | -

Subsystem: Biosynthesis of antibiotics